Vitamin B6 metabolism in an organism or community that the file does not name
Subsystem of bin15.mdl (vicru93/Community-scale-metabolic-modelling-in-AD), a genome-scale metabolic model of an organism or community that the file does not name. It holds 4 reactions and 2 genes.
The model file names no subsystems; reactions are grouped by the subsystem or pathway that their identifiers have in BiGG, VMH, KEGG or MetaCyc, so a group may be only a fragment of its pathway.

reaction | equation | compartment | EC | gene rule | PMID
rxn00124_c0: ATP:pyridoxal 5'-phosphotransferase | ATP + Pyridoxal → ADP + Pyridoxal phosphate + H+ | cytosol | 2.7.1.35 | bin15_SPAdes_re-assembly_contigs.fa_assembly.RAST.CDS.1961_mRNA and bin15_SPAdes_re-assembly_contigs.fa_assembly.RAST.CDS.1961 | -
rxn01396_c0: ATP:pyridoxine 5'-phosphotransferase | ATP + Pyridoxol → ADP + H+ + Pyridoxine phosphate | cytosol | 2.7.1.35, 2.7.1.- | bin15_SPAdes_re-assembly_contigs.fa_assembly.RAST.CDS.1961_mRNA and bin15_SPAdes_re-assembly_contigs.fa_assembly.RAST.CDS.1961 | -
rxn01807_c0: ATP:pyridoxal 5'-phosphotransferase | ATP + PM → ADP + H+ + Pyridoxamine phosphate | cytosol | 2.7.1.35 | bin15_SPAdes_re-assembly_contigs.fa_assembly.RAST.CDS.1961_mRNA and bin15_SPAdes_re-assembly_contigs.fa_assembly.RAST.CDS.1961 | -
rxn05144_c0: Pyridoxal 5-phosphate synthase | L-Glutamine + Glyceraldehyde3-phosphate + D-Ribulose5-phosphate → 3 H2O + Phosphate + Pyridoxal phosphate + L-Glutamate + H+ | cytosol | - | - | -

Genes: bin15_SPAdes_re-assembly_contigs.fa_assembly.RAST.CDS.1961_mRNA, bin15_SPAdes_re-assembly_contigs.fa_assembly.RAST.CDS.1961